One subsystem of L_lactis_3A (DriesClose/Validation-PaRMMoSaHN), a genome-scale metabolic model of an organism or community that the file does not name: 45 reactions and 6 genes.

reaction | equation | compartment | EC | gene rule | PMID
Dodecanoyl-[acyl-carrier protein]:malonyl-CoA C-acyltransferase(decarboxylating, oxoacyl- and enoyl-reducing) | H+ + NADH + (2E)-Dodecenoyl-[acp] → NAD + Dodecanoyl-ACP | cytosol | 1.3.1.9 | EABAIN_02770 or EABAIN_03965 | -
dodecanoyl-[acyl-carrier-protein]:malonyl-[acyl-carrier-protein] C-acyltransferase (decarboxylating) | H+ + Dodecanoyl-ACP + Malonyl-acyl-carrierprotein- → CO2 + 3-oxotetradecanoyl-acp + ACP | cytosol | 2.3.1.180 | EABAIN_03965 or EABAIN_04180 or EABAIN_04200 | -
(3R)-3-Hydroxybutanoyl-[acyl-carrier-protein] hydro-lyase | (R)-3-Hydroxybutanoyl-[acyl-carrier protein] → H2O + But-2-enoyl-[acyl-carrier protein] | cytosol | 4.2.1.59, 4.2.1.58, 4.2.1.60, 4.2.1.61 | EABAIN_02765 or EABAIN_04210 | -
Butyryl-[acyl-carrier protein]:malonyl-CoA C-acyltransferase(decarboxylating, oxoacyl- and enoyl-reducing) | H+ + NADH + But-2-enoyl-[acyl-carrier protein] → NAD + Butyryl-ACP | cytosol | 1.3.1.9 | EABAIN_02770 or EABAIN_03965 | -
butyryl-[acyl-carrier protein]:malonyl-[acyl-carrier-protein] C-acyltransferase (decarboxylating) | H+ + Butyryl-ACP + Malonyl-acyl-carrierprotein- → CO2 + 3-Oxohexanoyl-[acp] + ACP | cytosol | 2.3.1.180 | EABAIN_03965 or EABAIN_04180 or EABAIN_04200 | -
3-hydroxyacyl-[acyl-carrier-protein] dehydratase (n-C4:0) | (R)-3-Hydroxyacyl-[acyl-carrier protein] ⇌ H2O + But-2-enoyl-[acyl-carrier protein] | cytosol | 4.2.1.59, 4.2.1.58, 4.2.1.60, 4.2.1.61 | EABAIN_02765 or EABAIN_04210 | -
(3R)-3-Hydroxybutanoyl-[acyl-carrier-protein] hydro-lyase | D-3-Hydroxyhexanoyl-[acp] ⇌ H2O + (2E)-Hexenoyl-[acp] | cytosol | 4.2.1.59, 4.2.1.58, 4.2.1.60, 4.2.1.61 | EABAIN_02765 or EABAIN_03965 or EABAIN_04210 | -
Hexanoyl-[acyl-carrier protein]:malonyl-CoA C-acyltransferase(decarboxylating, oxoacyl- and enoyl-reducing) | H+ + NADH + (2E)-Hexenoyl-[acp] → NAD + Hexanoyl-ACP | cytosol | 1.3.1.9 | EABAIN_02770 or EABAIN_03965 | -
hexanoyl-[acyl-carrier protein]:malonyl-[acyl-carrier-protein] C-acyltransferase (decarboxylating) | H+ + Hexanoyl-ACP + Malonyl-acyl-carrierprotein- → CO2 + 3-oxooctanoyl-acp + ACP | cytosol | 2.3.1.180 | EABAIN_03965 or EABAIN_04180 or EABAIN_04200 | -
(3R)-3-Hydroxypalmitoyl-[acyl-carrier-protein] hydro-lyase | R-3-hydroxypalmitoyl-acyl-carrierprotein- ⇌ H2O + (2E)-Hexadecenoyl-[acp] | cytosol | 4.2.1.59, 4.2.1.58, 4.2.1.60, 4.2.1.61 | EABAIN_02765 or EABAIN_03965 or EABAIN_04210 | -
Hexadecanoyl-[acyl-carrier protein]:malonyl-CoA C-acyltransferase(decarboxylating, oxoacyl- and enoyl-reducing) | H+ + NADH + (2E)-Hexadecenoyl-[acp] → NAD + hexadecanoyl-acp | cytosol | 1.3.1.9 | EABAIN_02770 or EABAIN_03965 | -
trans hexadecenoyl-[acp] reductase | H+ + NADH + (2E)-Hexadecenoyl-[acp] → NAD + Palmitoyl-ACP | cytosol | 1.3.1.9 | EABAIN_02770 | -
3-oxoacyl-[acyl-carrier-protein] synthase (n-C18:0) | H+ + Malonyl-acyl-carrierprotein- + Palmitoyl-ACP → CO2 + ACP + 3-Oxooctadecanoyl-[acyl-carrier protein] | cytosol | 2.3.1.179, 2.3.1.41 | EABAIN_04200 | -
(3R)-3-Hydroxybutanoyl-[acyl-carrier-protein] hydro-lyase | (R)-3-Hydroxydecanoyl-[acyl-carrier protein] ⇌ H2O + (2E)-Decenoyl-[acp] | cytosol | 4.2.1.59, 4.2.1.58, 4.2.1.60, 4.2.1.61 | EABAIN_02765 or EABAIN_03965 or EABAIN_04210 | -
Decanoyl-[acyl-carrier protein]:malonyl-CoA C-acyltransferase(decarboxylating, oxoacyl- and enoyl-reducing) | H+ + NADH + (2E)-Decenoyl-[acp] → NAD + Decanoyl-ACP | cytosol | 1.3.1.9 | EABAIN_02770 or EABAIN_03965 | -
Decanoyl-[acyl-carrier protein]:malonyl-[acyl-carrier-protein] C-acyltransferase (decarboxylating) | H+ + Decanoyl-ACP + Malonyl-acyl-carrierprotein- → CO2 + 3-oxododecanoyl-acp + ACP | cytosol | 2.3.1.180 | EABAIN_03965 or EABAIN_04180 or EABAIN_04200 | -
(3R)-3-Hydroxybutanoyl-[acyl-carrier-protein] hydro-lyase | (R)-3-Hydroxyoctanoyl-[acyl-carrier protein] → H2O + (2E)-Octenoyl-[acp] | cytosol | 4.2.1.59, 4.2.1.58, 4.2.1.60, 4.2.1.61 | EABAIN_02765 or EABAIN_03965 or EABAIN_04210 | -
Octanoyl-[acyl-carrier protein]:malonyl-CoA C-acyltransferase(decarboxylating, oxoacyl- and enoyl-reducing) | H+ + NADH + (2E)-Octenoyl-[acp] → NAD + Octanoyl-ACP | cytosol | 1.3.1.9 | EABAIN_02770 or EABAIN_03965 | -
Octanoyl-[acyl-carrier protein]:malonyl-[acyl-carrier-protein] C-acyltransferase (decarboxylating) | H+ + Octanoyl-ACP + Malonyl-acyl-carrierprotein- → CO2 + 3-oxodecanoyl-acp + ACP | cytosol | 2.3.1.180 | EABAIN_03965 or EABAIN_04180 or EABAIN_04200 | -
(3R)-3-Hydroxypalmitoyl-[acyl-carrier-protein] hydro-lyase | HMA ⇌ H2O + (2E)-Tetradecenoyl-[acp] | cytosol | 4.2.1.59, 4.2.1.58, 4.2.1.60, 4.2.1.61 | EABAIN_02765 or EABAIN_03965 or EABAIN_04210 | -
Tetradecanoyl-[acyl-carrier protein]:malonyl-CoA C-acyltransferase(decarboxylating, oxoacyl- and enoyl-reducing) | H+ + NADH + (2E)-Tetradecenoyl-[acp] → NAD + Myristoyl-ACP | cytosol | 1.3.1.9 | EABAIN_02770 or EABAIN_03965 | -
Tetradecanoyl-[acyl-carrier protein]:malonyl-[acyl-carrier-protein] C-acyltransferase (decarboxylating) | H+ + Myristoyl-ACP + Malonyl-acyl-carrierprotein- → CO2 + 3-oxohexadecanoyl-acp + ACP | cytosol | 2.3.1.180 | EABAIN_03965 or EABAIN_04180 or EABAIN_04200 | -
acyl-[acyl-carrier-protein]:NAD+ oxidoreductase | H+ + NADH + trans-2,3-Dehydroacyl-[acyl-carrier protein] → NAD + Acyl-[acyl-carrier protein] | cytosol | 1.3.1.9 | EABAIN_02770 | -
(3R)-3-Hydroxypalmitoyl-[acyl-carrier protein] hydro-lyase | R-3-hydroxypalmitoyl-acyl-carrierprotein- ⇌ H2O + 2-Hexadecenoyl-[acyl-carrier protein] | cytosol | 4.2.1.59, 4.2.1.58, 4.2.1.60, 4.2.1.61 | EABAIN_02765 or EABAIN_04210 | -
rxn07579 | H+ + NADH + (2E)-Octadecenoyl-[acp] → NAD + Stearoyl-[acyl-carrier protein] | cytosol | 1.3.1.9 | EABAIN_02770 | -
3-hydroxyacyl-[acyl-carrier-protein] dehydratase (n-C12:1) | (R)-3-hydroxy-cis-dodec-5-enoyl-[acyl-carrier protein] → H2O + trans-3-cis-5-dodecenoyl-[acyl-carrier protein] | cytosol | 4.2.1.59, 4.2.1.58, 4.2.1.60, 4.2.1.61 | EABAIN_02765 or EABAIN_04210 | -
enoyl-[acyl-carrier-protein] reductase (NADH) (n-C12:1) | H+ + NADH + trans-3-cis-5-dodecenoyl-[acyl-carrier protein] ⇌ NAD + cis-dodec-5-enoyl-[acyl-carrier protein] | cytosol | 1.3.1.9 | EABAIN_02770 | -
3-oxoacyl-[acyl-carrier-protein] synthase (n-C14:1) | H+ + Malonyl-acyl-carrierprotein- + cis-dodec-5-enoyl-[acyl-carrier protein] → CO2 + ACP + 3-oxo-cis-myristol-7-eoyl-[acyl-carrier protein] | cytosol | 2.3.1.179, 2.3.1.41 | EABAIN_04200 | -
3-hydroxyacyl-[acyl-carrier-protein] dehydratase (n-C14:1) | (R)-3-hydroxy-cis-myristol-7-eoyl-[acyl-carrier protein] → H2O + trans-3-cis-7-myristoleoyl-[acyl-carrier protein] | cytosol | 4.2.1.59, 4.2.1.58, 4.2.1.60, 4.2.1.61 | EABAIN_02765 or EABAIN_04210 | -
enoyl-[acyl-carrier-protein] reductase (NADH) (n-C14:1) | H+ + NADH + trans-3-cis-7-myristoleoyl-[acyl-carrier protein] ⇌ NAD + Tetradecenoyl-ACP | cytosol | 1.3.1.9 | EABAIN_02770 | -
3-oxoacyl-[acyl-carrier-protein] synthase (n-C16:1) | H+ + Malonyl-acyl-carrierprotein- + Tetradecenoyl-ACP → CO2 + ACP + 3-oxo-cis-palm-9-eoyl-[acyl-carrier protein] | cytosol | 2.3.1.179, 2.3.1.41 | EABAIN_04200 | -
3-hydroxyacyl-[acyl-carrier-protein] dehydratase (n-C16:1) | (R)-3-hydroxy-cis-palm-9-eoyl-[acyl-carrier protein] → H2O + trans-3-cis-9-palmitoleoyl-[acyl-carrier protein] | cytosol | 4.2.1.59, 4.2.1.58, 4.2.1.60, 4.2.1.61 | EABAIN_02765 or EABAIN_04210 | -
enoyl-[acyl-carrier-protein] reductase (NADH) (n-C16:1) | H+ + NADH + trans-3-cis-9-palmitoleoyl-[acyl-carrier protein] ⇌ NAD + Hexadecenoyl-ACP | cytosol | 1.3.1.9 | EABAIN_02770 | -
3-oxoacyl-[acyl-carrier-protein] synthase (n-C18:1) | H+ + Malonyl-acyl-carrierprotein- + Hexadecenoyl-ACP → CO2 + ACP + 3-oxo-cis-vacc-11-enoyl-[acyl-carrier protein] | cytosol | 2.3.1.179, 2.3.1.41 | EABAIN_04200 | -
3-hydroxyacyl-[acyl-carrier-protein] dehydratase (n-C18:0) | R-3-Hydroxyoctadecanoyl-acyl-carrierprotein- → H2O + trans-octadec-2-enoyl-[acyl-carrier protein] | cytosol | 4.2.1.59, 4.2.1.58, 4.2.1.60, 4.2.1.61 | EABAIN_02765 or EABAIN_04210 | -
3-hydroxyacyl-[acyl-carrier-protein] dehydratase (n-C18:1) | (R)-3-hydroxy-cis-vacc-11-enoyl-[acyl-carrier protein] → H2O + trans-3-cis-11-vacceoyl-[acyl-carrier protein] | cytosol | 4.2.1.59, 4.2.1.58, 4.2.1.60, 4.2.1.61 | EABAIN_02765 or EABAIN_04210 | -
enoyl-[acyl-carrier-protein] reductase (NADH) (n-C18:1) | H+ + NADH + trans-3-cis-11-vacceoyl-[acyl-carrier protein] ⇌ NAD + Octadecenoyl-ACP | cytosol | 1.3.1.9 | EABAIN_02770 | -
3-oxoacyl-[acyl-carrier-protein] synthase (n-C12:1) | H+ + Malonyl-acyl-carrierprotein- + cis-dec-3-enoyl-[acyl-carrier protein] → CO2 + ACP + 3-oxo-cis-dodec-5-enoyl-[acyl-carrier protein] | cytosol | 2.3.1.179, 2.3.1.41 | EABAIN_04200 | -
b-ketoacyl synthetase (Iso-C14:0) | 12 H+ + 8 NADPH + 4 Malonyl-acyl-carrierprotein- + Iso-C6:0 ACP → 4 H2O + 4 CO2 + 8 NADP + 4 ACP + Iso-C14:0 ACP | cytosol | 2.3.1.179, 2.3.1.41 | EABAIN_04200 | -
b-ketoacyl synthetase (Iso-C15:0) | 12 H+ + 8 NADPH + 4 Malonyl-acyl-carrierprotein- + Iso-C7:0 ACP → 4 H2O + 4 CO2 + 8 NADP + 4 ACP + iso-C15:0 ACP | cytosol | 2.3.1.179, 2.3.1.41 | EABAIN_04200 | -
b-ketoacyl synthetase (C15:0) | 15 H+ + 10 NADPH + 5 Malonyl-acyl-carrierprotein- + Fatty Acid (n-C5:0 ACP) → 5 H2O + 5 CO2 + 10 NADP + 5 ACP + pentadecanoyl-ACP (n-C15:0ACP) | cytosol | 2.3.1.179, 2.3.1.41 | EABAIN_04200 | -
b-ketoacyl synthetase (Iso-C16:0) | 15 H+ + 10 NADPH + 5 Malonyl-acyl-carrierprotein- + Iso-C6:0 ACP → 5 H2O + 5 CO2 + 10 NADP + 5 ACP + Iso-C16:0 ACP | cytosol | 2.3.1.179, 2.3.1.41 | EABAIN_04200 | -
b-ketoacyl synthetase (C17:0) | 18 H+ + 12 NADPH + 6 Malonyl-acyl-carrierprotein- + Fatty Acid (n-C5:0 ACP) → 6 H2O + 6 CO2 + 12 NADP + 6 ACP + heptadecanoyl-ACP (n-C17:0ACP) | cytosol | 2.3.1.179, 2.3.1.41 | EABAIN_04200 | -
MALONYL-ACPDECARBOX-RXN | H+ + Malonyl-acyl-carrierprotein- → CO2 + Acetyl-ACP | cytosol | 2.3.1.179, 2.3.1.41 | EABAIN_04200 | -
Acyl-[acyl-carrier-protein]:malonyl-[acyl-carrier-protein] C-acyltransferase (decarboxylating) | H+ + Malonyl-acyl-carrierprotein- + Acetyl-ACP → CO2 + Acetoacetyl-ACP + ACP | cytosol | 2.3.1.180 | EABAIN_03965 or EABAIN_04180 or EABAIN_04200 | -

Genes: EABAIN_02770, EABAIN_03965, EABAIN_02765, EABAIN_04210, EABAIN_04180, EABAIN_04200

Subsystem: (5Z)-dodecenoate biosynthesis II